Fructose and mannose metabolism in Fusobacterium nucleatum subsp. nucleatum ChDC F316
Subsystem of 1307428.4 (emmamglass/Bacterial_Pathogens_GENRE_Database), a genome-scale metabolic model of Fusobacterium nucleatum subsp. nucleatum ChDC F316. It holds 9 reactions and 13 genes.
The model file names no subsystems; reactions are grouped by the subsystem or pathway that their identifiers have in BiGG, VMH, KEGG or MetaCyc, so a group may be only a fragment of its pathway.
Identifiers like proc:Ptc2401_00376 are KEGG genes, often of other species, which seem to stand in for this genome's matching genes.

1. Protein-N(pai)-phosphohistidine:sugar N(pai)-phosphotransferase, EC 2.7.1.69
   D-Fructose + Protein N-pros-phosphohistidine <=> D-fructose-1-phosphate + Protein histidine  (cytosol)
   Genes: proc:Ptc2401_00376 or fnu:FN1491 or fhw:RN87_04580

2. D-Fructose 1-phosphate D-glyceraldehyde-3-phosphate-lyase, EC 4.1.2.13
   D-fructose-1-phosphate <=> Glycerone-phosphate + D-Glyceraldehyde  (cytosol)
   Genes: fnu:FN0322

3. L-Fuculose-1-Phosphate Lactaldehyde-Lyase, EC 4.1.2.17
   L-Fuculose1-phosphate <=> L-Lactaldehyde + Glycerone-phosphate  (cytosol)
   Genes: fnu:FN1417

4. Fructose-1-Phosphate Kinase, EC 2.7.1.56
   ATP + D-fructose-1-phosphate <=> ADP + H+ + D-fructose-1,6-bisphosphate  (cytosol)
   Genes: fnu:FN1440

5. Protein-N(pai)-phosphohistidine:sugar N(pai)-phosphotransferase, EC 2.7.1.69
   beta-D-Mannose + Protein N-pros-phosphohistidine <=> D-mannose-6-phosphate + Protein histidine  (cytosol)
   Genes: bcl:ABC4073 or cpas:Clopa_3924

6. D-mannose-6-phosphate aldose-ketose-isomerase, EC 5.3.1.8
   D-mannose-6-phosphate <=> 6-O-phosphonato-beta-D-fructofuranose  (cytosol)
   Genes: spet:CEP67_04740

7. Protein-N(pai)-phosphohistidine:sugar N(pai)-phosphotransferase, EC 2.7.1.69
   L-Sorbose + Protein N-pros-phosphohistidine <=> L-Sorbose 1P + Protein histidine  (cytosol)
   Genes: cpat:CLPA_c29000

8. Protein-N(pai)-phosphohistidine:sugar N(pai)-phosphotransferase, EC 2.7.1.69
   D-Mannitol + Protein N-pros-phosphohistidine <=> 1-O-phosphonato-D-mannitol + Protein histidine  (cytosol)
   Genes: dat:HRM2_08670

9. D-Allose-6-Phosphate Aldose-Ketose-Isomerase, EC 5.3.1.-
   D-Allose 6-phosphate <=> Allulose 6-phosphate  (cytosol)
   Genes: pcay:FRD00_24375 or fnu:FN1874

Genes: proc:Ptc2401_00376, fnu:FN1491, fhw:RN87_04580, bcl:ABC4073, cpas:Clopa_3924, pcay:FRD00_24375, fnu:FN1874, fnu:FN1417, cpat:CLPA_c29000, fnu:FN0322, dat:HRM2_08670, spet:CEP67_04740, fnu:FN1440